One subsystem of S_parasanguinis (behzadk/ParaGEM), a genome-scale metabolic model of an organism or community that the file does not name: 6 reactions and 4 genes.
The model file names no subsystems; reactions are grouped by the subsystem or pathway that their identifiers have in BiGG, VMH, KEGG or MetaCyc, so a group may be only a fragment of its pathway.

reaction | equation | compartment | EC | gene rule | PMID
R R  butanediol dehydrogenase | NAD+ + R R 2 3 Butanediol ⇌ H+ + NADH + R Acetoin | cytosol | 1.1.1.4 | AEH56120_1 | -
Acetoin dehydrogenase | NAD+ + R Acetoin → H+ + NADH + Diacetyl | cytosol | 1.1.1.303 | AEH55413_1 | -
Acetoin dehydrogenase | NADP+ + R Acetoin → H+ + NADPH + Diacetyl | cytosol | - | AEH55413_1 | -
Butyrate kinase | ATP + Butyrate (n-C4:0) → ADP + Butanoyl phosphate | cytosol | 2.7.2.7 | - | -
Phosphate butyryltransferase | Butanoyl-CoA + Phosphate ⇌ CoA + Butanoyl phosphate | cytosol | 2.3.1.19 | AEH55485_1 | -
HCO3 equilibration reaction | CO2 + H2O ⇌ H+ + Bicarbonate | cytosol | 4.2.1.1 | AEH56347_1 (can also be spontaneous) | -

Subsystem: Butanoate metabolism